Metabolic pathways - Chlamydia trachomatis RC-F/69 (part 2 of 3)
KEGG pathway ctcf01100
Organism: Chlamydia trachomatis RC-F/69 (Prokaryotes > Bacteria > Chlamydiota > Chlamydia)
The steps and any description are KEGG's general ones. This genome's genes are matched to them by orthology.

Riboflavin biosynthesis, plants and bacteria, GTP => riboflavin/FMN/FAD (module M00125, partly present)
(4) 5-Amino-6-(5'-phospho-D-ribitylamino)uracil <=> 5-Amino-6-(1-D-ribitylamino)uracil. Reaction R07280. No gene is listed for this step.
(5) New starting compound: D-Ribulose 5-phosphate <=> L-3,4-Dihydroxybutan-2-one 4-phosphate. D-Ribulose 5-phosphate <=> L-3,4-Dihydroxybutan-2-one 4-phosphate + Formate (R07281, EC 4.1.99.12). Catalysed by 3,4-dihydroxy 2-butanone 4-phosphate synthase / GTP cyclohydrolase II: CTRC69_03900.
(6) 5-Amino-6-(1-D-ribitylamino)uracil + L-3,4-Dihydroxybutan-2-one 4-phosphate <=> 6,7-Dimethyl-8-(D-ribityl)lumazine. 5-Amino-6-(1-D-ribitylamino)uracil + L-3,4-Dihydroxybutan-2-one 4-phosphate <=> 6,7-Dimethyl-8-(D-ribityl)lumazine + 2 H2O + Orthophosphate (R04457, EC 2.5.1.78). Catalysed by 6,7-dimethyl-8-ribityllumazine synthase: ribH (CTRC69_03905).
(7) 6,7-Dimethyl-8-(D-ribityl)lumazine <=> Riboflavin. 2 6,7-Dimethyl-8-(D-ribityl)lumazine <=> Riboflavin + 5-Amino-6-(1-D-ribitylamino)uracil (R00066, EC 2.5.1.9). Catalysed by riboflavin synthase: CTRC69_02130.
(8) Riboflavin <=> FMN. ATP + Riboflavin <=> ADP + FMN (R00549, EC 2.7.1.26). Catalysed by riboflavin kinase / FMN adenylyltransferase: CTRC69_00485.
(9) FMN <=> FAD. ATP + FMN <=> Diphosphate + FAD (R00161, EC 2.7.7.2). Catalysed by riboflavin kinase / FMN adenylyltransferase: CTRC69_00485.

KDO2-lipid A biosynthesis, Raetz pathway, LpxL-LpxM type (module M00060, partly present)
(1) UDP-N-acetyl-alpha-D-glucosamine <=> UDP-3-O-(3-hydroxytetradecanoyl)-N-acetylglucosamine. (3R)-3-Hydroxytetradecanoyl-[acyl-carrier protein] + UDP-N-acetyl-alpha-D-glucosamine <=> Acyl-carrier protein + UDP-3-O-(3-hydroxytetradecanoyl)-N-acetylglucosamine (R04567, EC 2.3.1.129). Catalysed by UDP-N-acetylglucosamine acyltransferase: CTRC69_02825.
(2) UDP-3-O-(3-hydroxytetradecanoyl)-N-acetylglucosamine <=> UDP-3-O-(3-hydroxytetradecanoyl)-D-glucosamine. UDP-3-O-(3-hydroxytetradecanoyl)-N-acetylglucosamine + H2O <=> UDP-3-O-(3-hydroxytetradecanoyl)-D-glucosamine + Acetate (R04587, EC 3.5.1.108). Catalysed by UDP-3-O-[3-hydroxymyristoyl] N-acetylglucosamine deacetylase: lpxC (CTRC69_02835).
(3) UDP-3-O-(3-hydroxytetradecanoyl)-D-glucosamine <=> UDP-2,3-bis(3-hydroxytetradecanoyl)glucosamine. UDP-3-O-(3-hydroxytetradecanoyl)-D-glucosamine + (3R)-3-Hydroxytetradecanoyl-[acyl-carrier protein] <=> UDP-2,3-bis(3-hydroxytetradecanoyl)glucosamine + Acyl-carrier protein (R04550, EC 2.3.1.191). Catalysed by UDP-3-O-[3-hydroxymyristoyl] glucosamine N-acyltransferase: lpxD (CTRC69_01270).
(4) UDP-2,3-bis(3-hydroxytetradecanoyl)glucosamine <=> Lipid X. Reaction R04549. No gene is listed for this step.
(5) UDP-2,3-bis(3-hydroxytetradecanoyl)glucosamine + Lipid X <=> Lipid A disaccharide. UDP-2,3-bis(3-hydroxytetradecanoyl)glucosamine + Lipid X <=> UDP + Lipid A disaccharide (R04606, EC 2.4.1.182). Catalysed by lipid-A-disaccharide synthase: lpxB (CTRC69_02160).
(6) Lipid A disaccharide <=> 2,3,2'3'-Tetrakis(3-hydroxytetradecanoyl)-D-glucosaminyl-1,6-beta-D-glucosamine 1,4'-bisphosphate. ATP + Lipid A disaccharide <=> ADP + 2,3,2'3'-Tetrakis(3-hydroxytetradecanoyl)-D-glucosaminyl-1,6-beta-D-glucosamine 1,4'-bisphosphate (R04657, EC 2.7.1.130). Catalysed by tetraacyldisaccharide 4'-kinase: lpxK (CTRC69_02115).
(7) 2,3,2'3'-Tetrakis(3-hydroxytetradecanoyl)-D-glucosaminyl-1,6-beta-D-glucosamine 1,4'-bisphosphate <=> 3-Deoxy-D-manno-octulosonyl-lipid IV(A). 2,3,2'3'-Tetrakis(3-hydroxytetradecanoyl)-D-glucosaminyl-1,6-beta-D-glucosamine 1,4'-bisphosphate + CMP-3-deoxy-D-manno-octulosonate <=> 3-Deoxy-D-manno-octulosonyl-lipid IV(A) + CMP (R04658, EC 2.4.99.12). Catalysed by 3-deoxy-D-manno-octulosonic-acid transferase: CTRC69_01090.
(8) 3-Deoxy-D-manno-octulosonyl-lipid IV(A) <=> KDO2-lipid IVA. 3-Deoxy-D-manno-octulosonyl-lipid IV(A) + CMP-3-deoxy-D-manno-octulosonate <=> KDO2-lipid IVA + CMP (R05074, EC 2.4.99.13). Catalysed by 3-deoxy-D-manno-octulosonic-acid transferase: CTRC69_01090.
(9) KDO2-lipid IVA <=> Lauroyl-KDO2-lipid IV(A). Dodecanoyl-[acyl-carrier protein] + KDO2-lipid IVA <=> Lauroyl-KDO2-lipid IV(A) + Acyl-carrier protein (R05146, EC 2.3.1.241). Catalysed by Kdo2-lipid IVA lauroyltransferase/acyltransferase: CTRC69_00055.
(10) Lauroyl-KDO2-lipid IV(A) <=> KDO2-lipid A. Reaction R05075. No gene is listed for this step.

Gluconeogenesis, oxaloacetate => fructose-6P (module M00003, partly present)
(1) Oxaloacetate <=> Phosphoenolpyruvate. GTP + Oxaloacetate <=> GDP + Phosphoenolpyruvate + CO2 (R00431, EC 4.1.1.32). Catalysed by phosphoenolpyruvate carboxykinase (GTP): CTRC69_03785. Alternatively: ITP + Oxaloacetate <=> IDP + Phosphoenolpyruvate + CO2 (R00726, EC 4.1.1.32). Catalysed by phosphoenolpyruvate carboxykinase (GTP): CTRC69_03785.
(2) Phosphoenolpyruvate <=> 2-Phospho-D-glycerate. Reaction R00658 (eno), as in step 5 of module M00002.
(3) 2-Phospho-D-glycerate <=> 3-Phospho-D-glycerate. Reaction R01518 (CTRC69_03850), as in step 4 of module M00002.
(4) 3-Phospho-D-glycerate <=> 3-Phospho-D-glyceroyl phosphate. Reaction R01512 (pgk), as in step 3 of module M00002.
(5) 3-Phospho-D-glyceroyl phosphate <=> D-Glyceraldehyde 3-phosphate. Reaction R01061 (CTRC69_02695), as in step 2 of module M00002.
(6) D-Glyceraldehyde 3-phosphate <=> Glycerone phosphate. Reaction R01015 (tpiA), as in step 1 of module M00002.
(7) Glycerone phosphate + D-Glyceraldehyde 3-phosphate <=> D-Fructose 1,6-bisphosphate. Reaction R01068 (CTRC69_01125), as in step 5 of module M00165.
(8) D-Fructose 1,6-bisphosphate <=> D-Fructose 6-phosphate. Reaction R00762. No gene is listed for this step.

C5 isoprenoid biosynthesis, non-mevalonate pathway (module M00096, partly present)
(1) D-Glyceraldehyde 3-phosphate + Pyruvate <=> 1-Deoxy-D-xylulose 5-phosphate. Pyruvate + D-Glyceraldehyde 3-phosphate <=> 1-Deoxy-D-xylulose 5-phosphate + CO2 (R05636, EC 2.2.1.7). Catalysed by 1-deoxy-D-xylulose-5-phosphate synthase: CTRC69_01740.
(2) 1-Deoxy-D-xylulose 5-phosphate <=> 2-C-Methyl-D-erythritol 4-phosphate. 2-C-Methyl-D-erythritol 4-phosphate + NADP+ <=> 1-Deoxy-D-xylulose 5-phosphate + NADPH + H+ (R05688, EC 1.1.1.267). Catalysed by 1-deoxy-D-xylulose-5-phosphate reductoisomerase: CTRC69_00380.
(3) 2-C-Methyl-D-erythritol 4-phosphate <=> 4-(Cytidine 5'-diphospho)-2-C-methyl-D-erythritol. 2-C-Methyl-D-erythritol 4-phosphate + CTP <=> 4-(Cytidine 5'-diphospho)-2-C-methyl-D-erythritol + Diphosphate (R05633, EC 2.7.7.60). Catalysed by 2-C-methyl-D-erythritol 4-phosphate cytidylyltransferase: ispD (CTRC69_02455).
(4) 4-(Cytidine 5'-diphospho)-2-C-methyl-D-erythritol <=> 2-Phospho-4-(cytidine 5'-diphospho)-2-C-methyl-D-erythritol. 4-(Cytidine 5'-diphospho)-2-C-methyl-D-erythritol + ATP <=> 2-Phospho-4-(cytidine 5'-diphospho)-2-C-methyl-D-erythritol + ADP (R05634, EC 2.7.1.148). Catalysed by 4-diphosphocytidyl-2-C-methyl-D-erythritol kinase: CTRC69_04290.
(5) 2-Phospho-4-(cytidine 5'-diphospho)-2-C-methyl-D-erythritol <=> 2-C-Methyl-D-erythritol 2,4-cyclodiphosphate. 2-Phospho-4-(cytidine 5'-diphospho)-2-C-methyl-D-erythritol <=> 2-C-Methyl-D-erythritol 2,4-cyclodiphosphate + CMP (R05637, EC 4.6.1.12). Catalysed by 2-C-methyl-D-erythritol 2,4-cyclodiphosphate synthase: ispF (CTRC69_02290).
(6) 2-C-Methyl-D-erythritol 2,4-cyclodiphosphate <=> 1-Hydroxy-2-methyl-2-butenyl 4-diphosphate. 2-C-Methyl-D-erythritol 2,4-cyclodiphosphate + 2 Reduced ferredoxin <=> 1-Hydroxy-2-methyl-2-butenyl 4-diphosphate + H2O + 2 Oxidized ferredoxin (R08689, EC 1.17.7.1). Catalysed by (E)-4-hydroxy-3-methylbut-2-enyl-diphosphate synthase: CTRC69_00305. Alternatively: 1-Hydroxy-2-methyl-2-butenyl 4-diphosphate + H2O + Oxidized flavodoxin <=> 2-C-Methyl-D-erythritol 2,4-cyclodiphosphate + Reduced flavodoxin (R10859, EC 1.17.7.3). Catalysed by (E)-4-hydroxy-3-methylbut-2-enyl-diphosphate synthase: CTRC69_00305.
(7) 1-Hydroxy-2-methyl-2-butenyl 4-diphosphate <=> Isopentenyl diphosphate. 1-Hydroxy-2-methyl-2-butenyl 4-diphosphate + 2 Reduced ferredoxin + 2 H+ <=> Isopentenyl diphosphate + 2 Oxidized ferredoxin + H2O (R05884, EC 1.17.7.4). Catalysed by 4-hydroxy-3-methylbut-2-en-1-yl diphosphate reductase: ispH (CTRC69_04625).
(8) Isopentenyl diphosphate <=> Dimethylallyl diphosphate. Reaction R01123. No gene is listed for this step.

Pimeloyl-ACP biosynthesis, BioC-BioH pathway, malonyl-ACP => pimeloyl-ACP (module M00572, partly present)
(1) Malonyl-[acyl-carrier protein] <=> Malonyl-[acp] methyl ester. Reaction R09543. No gene is listed for this step.
(2) Malonyl-[acp] methyl ester <=> 3-Ketoglutaryl-[acp] methyl ester. Malonyl-[acp] methyl ester + Malonyl-[acyl-carrier protein] <=> 3-Ketoglutaryl-[acp] methyl ester + CO2 + Acyl-carrier protein (R10115, EC 2.3.1.179). Catalysed by 3-oxoacyl-[acyl-carrier-protein] synthase II: CTRC69_04110.
(3) 3-Ketoglutaryl-[acp] methyl ester <=> 3-Hydroxyglutaryl-[acp] methyl ester. 3-Ketoglutaryl-[acp] methyl ester + NADPH + H+ <=> 3-Hydroxyglutaryl-[acp] methyl ester + NADP+ (R10116, EC 1.1.1.100). Catalysed by 3-oxoacyl-[acyl-carrier protein] reductase: fabG.
(4) 3-Hydroxyglutaryl-[acp] methyl ester <=> Enoylglutaryl-[acp] methyl ester. 3-Hydroxyglutaryl-[acp] methyl ester <=> Enoylglutaryl-[acp] methyl ester + H2O (R10117, EC 4.2.1.59). Catalysed by 3-hydroxyacyl-[acyl-carrier-protein] dehydratase: fabZ.
(5) Enoylglutaryl-[acp] methyl ester <=> Glutaryl-[acp] methyl ester. Enoylglutaryl-[acp] methyl ester + NADPH + H+ <=> Glutaryl-[acp] methyl ester + NADP+ (R10118, EC 1.3.1.10). Catalysed by enoyl-[acyl-carrier protein] reductase I: CTRC69_00540.
(6) Glutaryl-[acp] methyl ester <=> 3-Ketopimeloyl-[acp] methyl ester. Glutaryl-[acp] methyl ester + Malonyl-[acyl-carrier protein] <=> 3-Ketopimeloyl-[acp] methyl ester + CO2 + Acyl-carrier protein (R10119, EC 2.3.1.179). Catalysed by 3-oxoacyl-[acyl-carrier-protein] synthase II: CTRC69_04110.
(7) 3-Ketopimeloyl-[acp] methyl ester <=> 3-Hydroxypimeloyl-[acp] methyl ester. 3-Ketopimeloyl-[acp] methyl ester + NADPH + H+ <=> 3-Hydroxypimeloyl-[acp] methyl ester + NADP+ (R10120, EC 1.1.1.100). Catalysed by 3-oxoacyl-[acyl-carrier protein] reductase: fabG.
(8) 3-Hydroxypimeloyl-[acp] methyl ester <=> Enoylpimeloyl-[acp] methyl ester. 3-Hydroxypimeloyl-[acp] methyl ester <=> Enoylpimeloyl-[acp] methyl ester + H2O (R10121, EC 4.2.1.59). Catalysed by 3-hydroxyacyl-[acyl-carrier-protein] dehydratase: fabZ.
(9) Enoylpimeloyl-[acp] methyl ester <=> Pimeloyl-[acyl-carrier protein] methyl ester. Enoylpimeloyl-[acp] methyl ester + NADPH + H+ <=> Pimeloyl-[acyl-carrier protein] methyl ester + NADP+ (R10122, EC 1.3.1.10). Catalysed by enoyl-[acyl-carrier protein] reductase I: CTRC69_00540.
(10) Pimeloyl-[acyl-carrier protein] methyl ester <=> Pimeloyl-[acyl-carrier protein]. Reaction R09725. No gene is listed for this step.

Heme biosynthesis, bacteria, glutamyl-tRNA => coproporphyrin III => heme (module M00926, partly present)
(1) L-Glutamyl-tRNA(Glu) <=> (S)-4-Amino-5-oxopentanoate. Reaction R04109 (hemA), as in step 2 of module M00121.
(2) (S)-4-Amino-5-oxopentanoate <=> 5-Aminolevulinate. Reaction R02272 (CTRC69_01100), as in step 3 of module M00121.
(3) 5-Aminolevulinate <=> Porphobilinogen. Reaction R00036 (CTRC69_03365), as in step 4 of module M00121.
(4) Porphobilinogen <=> Hydroxymethylbilane. Reaction R00084 (CTRC69_01560), as in step 5 of module M00121.
(5) Hydroxymethylbilane <=> Uroporphyrinogen III. Reaction R03165 (hemD), as in step 6 of module M00121.
(6) Uroporphyrinogen III <=> Coproporphyrinogen III. Reaction R03197 (hemE), as in step 7 of module M00121.
(7) Coproporphyrinogen III <=> Coproporphyrin III. Coproporphyrinogen III + 3 Oxygen <=> Coproporphyrin III + 3 Hydrogen peroxide (R04178, EC 1.3.3.15). Catalysed by protoporphyrinogen/coproporphyrinogen III oxidase: CTRC69_03975.
(8) Coproporphyrin III <=> Fe-coproporphyrin III. Fe-coproporphyrin III + 2 H+ <=> Coproporphyrin III + Fe2+ (R11329, EC 4.99.1.9). Catalysed by protoporphyrin/coproporphyrin ferrochelatase: hemH.
(9) Fe-coproporphyrin III <=> Heme. Reaction R11522. No gene is listed for this step.

Lysine biosynthesis, DAP aminotransferase pathway, aspartate => lysine (module M00527, partly present)
(1) L-Aspartate <=> 4-Phospho-L-aspartate. ATP + L-Aspartate <=> ADP + 4-Phospho-L-aspartate (R00480, EC 2.7.2.4). Catalysed by aspartate kinase: CTRC69_01915.
(2) 4-Phospho-L-aspartate <=> L-Aspartate 4-semialdehyde. L-Aspartate 4-semialdehyde + Orthophosphate + NADP+ <=> 4-Phospho-L-aspartate + NADPH + H+ (R02291, EC 1.2.1.11). Catalysed by aspartate-semialdehyde dehydrogenase: CTRC69_01920.
(3) L-Aspartate 4-semialdehyde <=> (2S,4S)-4-Hydroxy-2,3,4,5-tetrahydrodipicolinate. L-Aspartate 4-semialdehyde + Pyruvate <=> (2S,4S)-4-Hydroxy-2,3,4,5-tetrahydrodipicolinate + H2O (R10147, EC 4.3.3.7). Catalysed by 4-hydroxy-tetrahydrodipicolinate synthase: CTRC69_01910.
(4) (2S,4S)-4-Hydroxy-2,3,4,5-tetrahydrodipicolinate <=> 2,3,4,5-Tetrahydrodipicolinate. 2,3,4,5-Tetrahydrodipicolinate + NAD+ + H2O <=> (2S,4S)-4-Hydroxy-2,3,4,5-tetrahydrodipicolinate + NADH + H+ (R04198, EC 1.17.1.8). Catalysed by 4-hydroxy-tetrahydrodipicolinate reductase: CTRC69_01925. Alternatively: 2,3,4,5-Tetrahydrodipicolinate + NADP+ + H2O <=> (2S,4S)-4-Hydroxy-2,3,4,5-tetrahydrodipicolinate + NADPH + H+ (R04199, EC 1.17.1.8). Catalysed by 4-hydroxy-tetrahydrodipicolinate reductase: CTRC69_01925.
(5) 2,3,4,5-Tetrahydrodipicolinate <=> LL-2,6-Diaminoheptanedioate. LL-2,6-Diaminoheptanedioate + 2-Oxoglutarate <=> 2,3,4,5-Tetrahydrodipicolinate + L-Glutamate + H2O (R07613, EC 2.6.1.83). Catalysed by LL-diaminopimelate aminotransferase: CTRC69_02055.
(6) LL-2,6-Diaminoheptanedioate <=> meso-2,6-Diaminoheptanedioate (R02735, EC 5.1.1.7). Catalysed by diaminopimelate epimerase: dapF (CTRC69_02265).
(7) meso-2,6-Diaminoheptanedioate <=> L-Lysine. Reaction R00451. No gene is listed for this step.

Pyrimidine deoxyribonucleotide biosynthesis, UDP => dTTP (module M00938, partly present)
(1) UDP <=> dUDP. Reaction R02018 (CTRC69_04435, CTRC69_04440), as in step 7 of module M00053.
(2) dUDP <=> dUTP. Reaction R02331 (ndk), as in step 8 of module M00053.
(3) dUTP <=> dUMP. dUTP + H2O <=> dUMP + Diphosphate (R02100, EC 3.6.1.23). Catalysed by dUTP diphosphatase: dut (CTRC69_01525).
(4) dUMP <=> dTMP. Reaction R02101 or R06613. No gene is listed for this step.
(5) dTMP <=> dTDP. ATP + dTMP <=> ADP + dTDP (R02094, EC 2.7.4.9). Catalysed by dTMP kinase: tmk (CTRC69_00990).
(6) dTDP <=> dTTP. ATP + dTDP <=> ADP + dTTP (R02093, EC 2.7.4.6). Catalysed by nucleoside-diphosphate kinase: ndk.

Citrate cycle, second carbon oxidation, 2-oxoglutarate => oxaloacetate (module M00011, partly present)
(1) 2-Oxoglutarate + Enzyme N6-(lipoyl)lysine => [Dihydrolipoyllysine-residue succinyltransferase] S-succinyldihydrolipoyllysine. 2-Oxoglutarate + Thiamin diphosphate <=> 3-Carboxy-1-hydroxypropyl-ThPP + CO2 (R00621, EC 1.2.4.2). Catalysed by 2-oxoglutarate dehydrogenase E1 component: sucA (CTRC69_00290). Then: 3-Carboxy-1-hydroxypropyl-ThPP + Enzyme N6-(lipoyl)lysine <=> [Dihydrolipoyllysine-residue succinyltransferase] S-succinyldihydrolipoyllysine + Thiamin diphosphate (R03316, EC 1.2.4.2). Catalysed by 2-oxoglutarate dehydrogenase E1 component: sucA. Alternatively: 2-Oxoglutarate + Enzyme N6-(lipoyl)lysine <=> [Dihydrolipoyllysine-residue succinyltransferase] S-succinyldihydrolipoyllysine + CO2 (R01700, EC 1.2.4.2). Catalysed by 2-oxoglutarate dehydrogenase E1 component: sucA.
(2) [Dihydrolipoyllysine-residue succinyltransferase] S-succinyldihydrolipoyllysine => Succinyl-CoA + Enzyme N6-(dihydrolipoyl)lysine. Succinyl-CoA + Enzyme N6-(dihydrolipoyl)lysine <=> CoA + [Dihydrolipoyllysine-residue succinyltransferase] S-succinyldihydrolipoyllysine (R02570, EC 2.3.1.61). Catalysed by 2-oxoglutarate dehydrogenase E2 component (dihydrolipoamide succinyltransferase): CTRC69_00295, CTRC69_02105.
(3) Enzyme N6-(dihydrolipoyl)lysine <=> Enzyme N6-(lipoyl)lysine. Enzyme N6-(dihydrolipoyl)lysine + NAD+ <=> Enzyme N6-(lipoyl)lysine + NADH + H+ (R07618, EC 1.8.1.4). Catalysed by dihydrolipoyl dehydrogenase: CTRC69_02955.
(4) Succinyl-CoA <=> Succinate. ATP + Succinate + CoA <=> ADP + Orthophosphate + Succinyl-CoA (R00405, EC 6.2.1.5). Catalysed by succinyl-CoA synthetase alpha subunit: CTRC69_04410; succinyl-CoA synthetase beta subunit: sucC (CTRC69_04405).
(5) Succinate <=> Fumarate. Quinone + Succinate <=> Hydroquinone + Fumarate (R02164, EC 1.3.5.1). Catalysed by succinate dehydrogenase iron-sulfur subunit: sdhB (CTRC69_03130); succinate dehydrogenase cytochrome b subunit: CTRC69_03145.
(6) Fumarate <=> (S)-Malate. Reaction R01082. No gene is listed for this step.
(7) (S)-Malate <=> Oxaloacetate. (S)-Malate + NAD+ <=> Oxaloacetate + NADH + H+ (R00342, EC 1.1.1.37). Catalysed by malate dehydrogenase: CTRC69_01985.

Adenine ribonucleotide degradation, AMP => Urate (module M00958, partly present)
(1) AMP <=> IMP. Reaction R00181. No gene is listed for this step.
(2) IMP <=> Inosine. IMP + H2O <=> Inosine + Orthophosphate (R01126, EC 3.1.3.5). Catalysed by 5'/3'-nucleotidase: surE (CTRC69_01140).
(3) From the substrate of step 1: AMP <=> Adenosine. AMP + H2O <=> Adenosine + Orthophosphate (R00183, EC 3.1.3.5). Catalysed by 5'/3'-nucleotidase: surE.
(4) Adenosine <=> Inosine. Adenosine + H2O <=> Inosine + Ammonia (R01560, EC 3.5.4.4). Catalysed by purine-nucleoside/S-methyl-5'-thioadenosine phosphorylase / adenosine deaminase: CTRC69_00300.
(5) Inosine <=> Hypoxanthine. Inosine + Orthophosphate <=> Hypoxanthine + alpha-D-Ribose 1-phosphate (R01863, EC 2.4.2.1). Catalysed by purine-nucleoside/S-methyl-5'-thioadenosine phosphorylase / adenosine deaminase: CTRC69_00300.
(6) Hypoxanthine <=> Xanthine. Reaction R01768 or R01769. No gene is listed for this step.
(7) Xanthine <=> Urate. Reaction R02103 or R02107. No gene is listed for this step.

C10-C20 isoprenoid biosynthesis, bacteria (module M00364, partly present)
(1) Dimethylallyl diphosphate + Isopentenyl diphosphate <=> Geranyl diphosphate. Dimethylallyl diphosphate + Isopentenyl diphosphate <=> Diphosphate + Geranyl diphosphate (R01658, EC 2.5.1.1). Catalysed by geranylgeranyl diphosphate synthase, type II: CTRC69_03335.
(2) Geranyl diphosphate + Isopentenyl diphosphate <=> trans,trans-Farnesyl diphosphate. Geranyl diphosphate + Isopentenyl diphosphate <=> Diphosphate + trans,trans-Farnesyl diphosphate (R02003, EC 2.5.1.10). Catalysed by geranylgeranyl diphosphate synthase, type II: CTRC69_03335.
(3) trans,trans-Farnesyl diphosphate + Isopentenyl diphosphate <=> Geranylgeranyl diphosphate. trans,trans-Farnesyl diphosphate + Isopentenyl diphosphate <=> Diphosphate + Geranylgeranyl diphosphate (R02061, EC 2.5.1.29). Catalysed by geranylgeranyl diphosphate synthase, type II: CTRC69_03335.

CMP-KDO biosynthesis, ribulose-5P => CMP-KDO (module M00063, partly present)
(1) D-Ribulose 5-phosphate <=> D-Arabinose 5-phosphate. D-Arabinose 5-phosphate <=> D-Ribulose 5-phosphate (R01530, EC 5.3.1.13). Catalysed by arabinose-5-phosphate isomerase: CTRC69_02100.
(2) D-Arabinose 5-phosphate <=> 3-Deoxy-D-manno-octulosonate 8-phosphate. 3-Deoxy-D-manno-octulosonate 8-phosphate + Orthophosphate <=> Phosphoenolpyruvate + D-Arabinose 5-phosphate + H2O (R03254, EC 2.5.1.55). Catalysed by 2-dehydro-3-deoxyphosphooctonate aldolase (KDO 8-P synthase): CTRC69_03490.
(3) 3-Deoxy-D-manno-octulosonate 8-phosphate <=> 3-Deoxy-D-manno-octulosonate. Reaction R03350. No gene is listed for this step.
(4) 3-Deoxy-D-manno-octulosonate <=> CMP-3-deoxy-D-manno-octulosonate. CTP + 3-Deoxy-D-manno-octulosonate <=> Diphosphate + CMP-3-deoxy-D-manno-octulosonate (R03351, EC 2.7.7.38). Catalysed by 3-deoxy-manno-octulosonate cytidylyltransferase (CMP-KDO synthetase): CTRC69_00960.

C1-unit interconversion, prokaryotes (module M00140, partly present)
(1) Tetrahydrofolate <=> 5,10-Methylenetetrahydrofolate. 5,10-Methylenetetrahydrofolate + Glycine + H2O <=> Tetrahydrofolate + L-Serine (R00945, EC 2.1.2.1). Catalysed by glycine hydroxymethyltransferase: CTRC69_02275.
(2) 5,10-Methylenetetrahydrofolate <=> 5,10-Methenyltetrahydrofolate. 5,10-Methylenetetrahydrofolate + NADP+ <=> 5,10-Methenyltetrahydrofolate + NADPH (R01220, EC 1.5.1.5). Catalysed by methylenetetrahydrofolate dehydrogenase (NADP+) / methenyltetrahydrofolate cyclohydrolase: CTRC69_00415.
(3) 5,10-Methenyltetrahydrofolate <=> 10-Formyltetrahydrofolate. 5,10-Methenyltetrahydrofolate + H2O <=> 10-Formyltetrahydrofolate + H+ (R01655, EC 3.5.4.9). Catalysed by methylenetetrahydrofolate dehydrogenase (NADP+) / methenyltetrahydrofolate cyclohydrolase: CTRC69_00415.
(4) 10-Formyltetrahydrofolate <=> Tetrahydrofolate. Reaction R00943. No gene is listed for this step.

Adenine ribonucleotide biosynthesis, IMP => ADP,ATP (module M00049, partly present)
(1) IMP <=> N6-(1,2-Dicarboxyethyl)-AMP. Reaction R01135. No gene is listed for this step.
(2) N6-(1,2-Dicarboxyethyl)-AMP <=> AMP. Reaction R01083. No gene is listed for this step.
(3) AMP <=> ADP. ATP + AMP <=> 2 ADP (R00127, EC 2.7.4.3). Catalysed by adenylate kinase: adk (CTRC69_00675).
(4) ADP <=> ATP. ATP + NDP <=> ADP + Nucleoside triphosphate (R00331, EC 2.7.4.6). Catalysed by nucleoside-diphosphate kinase: ndk.

Guanine ribonucleotide biosynthesis, IMP => GDP,GTP (module M00050, partly present)
(1) IMP <=> Xanthosine 5'-phosphate. Reaction R01130. No gene is listed for this step.
(2) Xanthosine 5'-phosphate <=> GMP. Reaction R01230 or R01231. No gene is listed for this step.
(3) GMP <=> GDP. ATP + GMP <=> ADP + GDP (R00332, EC 2.7.4.8). Catalysed by guanylate kinase: gmk (CTRC69_00160).
(4) GDP <=> GTP. ATP + GDP <=> ADP + GTP (R00330, EC 2.7.4.6). Catalysed by nucleoside-diphosphate kinase: ndk.

Triacylglycerol biosynthesis (module M00089, partly present)
(1) sn-Glycerol 3-phosphate <=> 1-Acyl-sn-glycerol 3-phosphate. sn-Glycerol 3-phosphate + Acyl-CoA <=> 1-Acyl-sn-glycerol 3-phosphate + CoA (R00851, EC 2.3.1.15). Catalysed by glycerol-3-phosphate O-acyltransferase: CTRC69_04310.
(2) 1-Acyl-sn-glycerol 3-phosphate <=> Phosphatidate. Phosphatidate + CoA <=> 1-Acyl-sn-glycerol 3-phosphate + Acyl-CoA (R02241, EC 2.3.1.51). Catalysed by 1-acyl-sn-glycerol-3-phosphate acyltransferase: CTRC69_02410, CTRC69_04135.
(3) Phosphatidate <=> 1,2-Diacyl-sn-glycerol. Reaction R02239. No gene is listed for this step.
(4) 1,2-Diacyl-sn-glycerol <=> Triacylglycerol. Reaction R02251. No gene is listed for this step.

Lipoic acid biosynthesis, plants and bacteria, octanoyl-ACP => dihydrolipoyl-E2/H (module M00881, partly present)
(1) Octanoyl-[acp] <=> [Lipoyl-carrier protein E2]-N6-octanoyl-L-lysine. Reaction R12427. No gene is listed for this step.
(2) [Lipoyl-carrier protein E2]-N6-octanoyl-L-lysine <=> Enzyme N6-(dihydrolipoyl)lysine. [Lipoyl-carrier protein E2]-N6-octanoyl-L-lysine + [Fe-S] cluster scaffold protein carrying a [4Fe-4S]2+ cluster + 2 S-Adenosyl-L-methionine + 2 Reduced [2Fe-2S] ferredoxin + 8 H+ <=> Enzyme N6-(dihydrolipoyl)lysine + [Fe-S] cluster scaffold protein + 2 Hydrogen sulfide + 4 Fe2+ + 2 L-Methionine + 2 5'-Deoxyadenosine + 2 Oxidized [2Fe-2S] ferredoxin (R12423, EC 2.8.1.8). Catalysed by lipoyl synthase: CTRC69_02960.
(3) From the substrate of step 1: Octanoyl-[acp] <=> [Glycine cleavage system H]-N6-octanoyl-L-lysine. Reaction R12428. No gene is listed for this step.
(4) [Glycine cleavage system H]-N6-octanoyl-L-lysine <=> Dihydrolipoylprotein. [Glycine cleavage system H]-N6-octanoyl-L-lysine + [Fe-S] cluster scaffold protein carrying a [4Fe-4S]2+ cluster + 2 S-Adenosyl-L-methionine + 2 Reduced [2Fe-2S] ferredoxin + 8 H+ <=> Dihydrolipoylprotein + [Fe-S] cluster scaffold protein + 2 Hydrogen sulfide + 4 Fe2+ + 2 L-Methionine + 2 5'-Deoxyadenosine + 2 Oxidized [2Fe-2S] ferredoxin (R12424, EC 2.8.1.8). Catalysed by lipoyl synthase: CTRC69_02960.

Guanine ribonucleotide degradation, GMP => Urate (module M00959, partly present)
(1) GMP <=> Guanosine. GMP + H2O <=> Guanosine + Orthophosphate (R01227, EC 3.1.3.5). Catalysed by 5'/3'-nucleotidase: surE.
(2) Guanosine <=> Guanine. Guanosine + Orthophosphate <=> Guanine + alpha-D-Ribose 1-phosphate (R02147, EC 2.4.2.1). Catalysed by purine-nucleoside/S-methyl-5'-thioadenosine phosphorylase / adenosine deaminase: CTRC69_00300.
(3) Guanine <=> Xanthine. Reaction R01676. No gene is listed for this step.
(4) Xanthine <=> Urate. Reaction R02103 or R02107. No gene is listed for this step.

Further reactions
- 5'-Methylthioadenosine <=> S-Methyl-5-thio-D-ribose 1-phosphate. 5'-Methylthioadenosine + Orthophosphate <=> Adenine + S-Methyl-5-thio-D-ribose 1-phosphate (R01402, EC 2.4.2.28). Catalysed by purine-nucleoside/S-methyl-5'-thioadenosine phosphorylase / adenosine deaminase: CTRC69_00300.
- trans-Anhydromevalonate 5-phosphate <=> Isopentenyl phosphate. trans-Anhydromevalonate 5-phosphate <=> Isopentenyl phosphate + CO2 (R12895, EC 4.1.1.126). Catalysed by flavin prenyltransferase: CTRC69_01150.
- D-Fructose 6-phosphate <=> D-Fructose 1,6-bisphosphate. ATP + D-Fructose 6-phosphate <=> ADP + D-Fructose 1,6-bisphosphate (R00756, EC 2.7.1.11). Catalysed by 6-phosphofructokinase 1: CTRC69_01075.
- Glycine <=> Ammonia. Glycine + Tetrahydrofolate + NAD+ <=> 5,10-Methylenetetrahydrofolate + Ammonia + CO2 + NADH + H+ (R01221, EC 1.4.1.27). Catalysed by dihydrolipoyl dehydrogenase: CTRC69_02955; glycine cleavage system H protein: CTRC69_01470.
- Demethylmenaquinol <=> Menaquinol. Demethylmenaquinol + S-Adenosyl-L-methionine <=> Menaquinol + S-Adenosyl-L-homocysteine (R09736, EC 2.1.1.163). Catalysed by demethylmenaquinone methyltransferase / 2-methoxy-6-polyprenyl-1,4-benzoquinol methylase: ubiE (CTRC69_02255).
- 4-Hydroxybenzoate + all-trans-Polyprenyl diphosphate <=> 4-Hydroxy-3-polyprenylbenzoate. all-trans-Polyprenyl diphosphate + 4-Hydroxybenzoate <=> 4-Hydroxy-3-polyprenylbenzoate + Diphosphate (R05000, EC 2.5.1.39). Catalysed by 4-hydroxybenzoate polyprenyltransferase: ubiA (CTRC69_01145).
- 4-Hydroxy-3-polyprenylbenzoate <=> 2-Polyprenylphenol. 2-Polyprenylphenol + CO2 <=> 4-Hydroxy-3-polyprenylbenzoate (R04985, EC 4.1.1.98). Catalysed by flavin prenyltransferase: CTRC69_01150.
- 2-Methoxy-6-all-trans-polyprenyl-1,4-benzoquinol <=> 5-Methoxy-2-methyl-3-(all-trans-polyprenyl)benzene-1,4-diol. S-Adenosyl-L-methionine + 2-Methoxy-6-all-trans-polyprenyl-1,4-benzoquinol <=> S-Adenosyl-L-homocysteine + 5-Methoxy-2-methyl-3-(all-trans-polyprenyl)benzene-1,4-diol (R09737, EC 2.1.1.201). Catalysed by demethylmenaquinone methyltransferase / 2-methoxy-6-polyprenyl-1,4-benzoquinol methylase: ubiE.
- 4-Methyl-2-oxopentanoate + Thiamin diphosphate <=> 3-Methyl-1-hydroxybutyl-ThPP + CO2 (R07601, EC 1.2.4.4). Catalysed by 2-oxoisovalerate dehydrogenase E1 component: CTRC69_01790.
- 3-Methyl-1-hydroxybutyl-ThPP + Enzyme N6-(lipoyl)lysine <=> [Dihydrolipoyllysine-residue (2-methylpropanoyl)transferase] S-(3-methylbutanoyl)dihydrolipoyllysine + Thiamin diphosphate (R07602, EC 1.2.4.4). Catalysed by 2-oxoisovalerate dehydrogenase E1 component: CTRC69_01790.
- D-Mannose 6-phosphate <=> D-Mannose 1-phosphate (R01818, EC 5.4.2.8). Catalysed by phosphomannomutase: CTRC69_01540.
- Oxaloacetate <=> L-Aspartate. L-Aspartate + 2-Oxoglutarate <=> Oxaloacetate + L-Glutamate (R00355, EC 2.6.1.1). Catalysed by aspartate aminotransferase: CTRC69_03385.
- Anthraniloyl-CoA <=> 2-Methylquinolin-4-ol. Anthraniloyl-CoA + 2 Malonyl-CoA <=> 2-Methylquinolin-4-ol + 3 CO2 + 3 CoA (R12049, EC 2.3.1.-). Catalysed by acyl carrier protein: acpP (CTRC69_01235).
- Indoleglycerol phosphate <=> Indole. Indoleglycerol phosphate <=> Indole + D-Glyceraldehyde 3-phosphate (R02340, EC 4.2.1.20). Catalysed by tryptophan synthase alpha chain: CTRC69_00905; tryptophan synthase beta chain: CTRC69_00900.
- Pimeloyl-[acyl-carrier protein] <=> 8-Amino-7-oxononanoate. Pimeloyl-[acyl-carrier protein] + L-Alanine <=> 8-Amino-7-oxononanoate + Acyl-carrier protein + CO2 (R10124, EC 2.3.1.47). Catalysed by 8-amino-7-oxononanoate synthase: CTRC69_04145.
- Pimeloyl-CoA <=> 8-Amino-7-oxononanoate. Pimeloyl-CoA + L-Alanine <=> 8-Amino-7-oxononanoate + CoA + CO2 (R03210, EC 2.3.1.47). Catalysed by 8-amino-7-oxononanoate synthase: CTRC69_04145.
- Starch <=> Maltodextrin. Starch + n H2O <=> (n+1) Maltodextrin (R11261, EC 3.2.1.68). Catalysed by isoamylase: CTRC69_00220.
- 3-[(1-Carboxyvinyl)oxy]benzoate <=> 6-Amino-6-deoxyfutalosine. S-Adenosyl-L-methionine + 3-[(1-Carboxyvinyl)oxy]benzoate + H2O <=> 6-Amino-6-deoxyfutalosine + L-Methionine + HCO3- (R10667, EC 2.5.1.120). Catalysed by aminodeoxyfutalosine synthase: CTRC69_02245.
- Dehypoxanthine futalosine <=> Cyclic dehypoxanthine futalosine. Dehypoxanthine futalosine + S-Adenosyl-L-methionine <=> Cyclic dehypoxanthine futalosine + 5'-Deoxyadenosine + L-Methionine (R08588, EC 1.21.98.1). Catalysed by cyclic dehypoxanthinyl futalosine synthase: CTRC69_04095.
- Indoleglycerol phosphate <=> L-Tryptophan. L-Serine + Indoleglycerol phosphate <=> L-Tryptophan + D-Glyceraldehyde 3-phosphate + H2O (R02722, EC 4.2.1.20). Catalysed by tryptophan synthase alpha chain: CTRC69_00905; tryptophan synthase beta chain: CTRC69_00900.
- (2R)-3-Sulfolactate <=> 3-Sulfopyruvate. (2R)-3-Sulfolactate + NAD+ <=> 3-Sulfopyruvate + NADH + H+ (R07136, EC 1.1.1.37). Catalysed by malate dehydrogenase: CTRC69_01985.
